ER (cumbof/muODE): L-glutamate degradation II
Organism: an organism or community that the file does not name
8 reactions and 4 genes.

1. L-Aspartate:2-oxoglutarate aminotransferase, EC 2.6.1.1, 2.6.1.57, 2.6.1.27
   2-Oxoglutarate + L-Aspartate <=> L-Glutamate + Oxaloacetate  (cytosol)
   Genes: CP001107_1_2262 or CP001107_1_2662 or CP001107_1_481

2. L-Phenylalanine:2-oxoglutarate aminotransferase, EC 2.6.1.1, 2.6.1.57, 2.6.1.27
   2-Oxoglutarate + L-Phenylalanine <=> L-Glutamate + Phenylpyruvate  (cytosol)
   Genes: CP001107_1_2262 or CP001107_1_2662 or CP001107_1_481

3. L-Tyrosine:2-oxoglutarate aminotransferase, EC 2.6.1.1, 2.6.1.57, 2.6.1.27
   2-Oxoglutarate + L-Tyrosine <=> L-Glutamate + p-hydroxyphenylpyruvate  (cytosol)
   Genes: CP001107_1_2262 or CP001107_1_2662 or CP001107_1_481

4. L-Cysteine:2-oxoglutarate aminotransferase, EC 2.6.1.1, 2.6.1.57, 2.6.1.27
   2-Oxoglutarate + L-Cysteine <=> L-Glutamate + Mercaptopyruvate  (cytosol)
   Genes: CP001107_1_2262 or CP001107_1_2662 or CP001107_1_481

5. L-Cysteate:2-oxoglutarate aminotransferase, EC 2.6.1.1, 2.6.1.57, 2.6.1.27
   2-Oxoglutarate + L-Cysteate <=> L-Glutamate + 3-Sulfopyruvate  (cytosol)
   Genes: CP001107_1_2262 or CP001107_1_2662 or CP001107_1_481

6. 3-Sulfino-L-alanine:2-oxoglutarate aminotransferase, EC 2.6.1.1, 2.6.1.57, 2.6.1.27
   2-Oxoglutarate + 3-Sulfinoalanine <=> L-Glutamate + 3-Sulfinopyruvate  (cytosol)
   Genes: CP001107_1_2262 or CP001107_1_2662 or CP001107_1_481

7. L-erythro-4-Hydroxyglutamate:2-oxoglutarate aminotransferase, EC 2.6.1.1, 2.6.1.57, 2.6.1.27
   2-Oxoglutarate + (2S,4R)-2-amino-4-hydroxypentanedioate <=> L-Glutamate + (2R)-2-hydroxy-4-oxopentanedioate  (cytosol)
   Genes: CP001107_1_2262 or CP001107_1_2662 or CP001107_1_481

8. L-Aspartate ammonia-lyase, EC 3.5.1.38, 3.5.1.2
   L-Aspartate => NH3 + Fumarate  (cytosol)
   Genes: CP001107_1_1277